One subsystem of BiGGr 562_58147, a genome-scale metabolic model of Escherichia coli (genome 562.58147): 150 reactions and 104 genes.
The model file names no subsystems; reactions are grouped by the subsystem or pathway that their identifiers have in BiGG, VMH, KEGG or MetaCyc, so a group may be only a fragment of its pathway.

1. ADPribose diphosphatase
   ADP-D-ribose(2-) + H2O -> adenosine 5'-monophosphate(2-) + 2 hydron + D-ribofuranose 5-phosphate(2-)  (cytosol)
   Genes: GMEPEEMA_00356 or GMEPEEMA_00723

2. adentylate kinase (ITP)
   adenosine 5'-monophosphate(2-) + ITP(4-) <-> ADP(3-) + IDP(3-)  (cytosol)
   Genes: GMEPEEMA_03371

3. nucleoside-diphosphate kinase (ATP:dGDP), EC 2.7.4.6
   ATP(4-) + dGDP(3-) <-> ADP(3-) + dGTP(4-)  (cytosol)
   Genes: GMEPEEMA_03371 or GMEPEEMA_01308

4. nucleoside-diphosphate kinase (ATP:dUDP), EC 2.7.4.6
   ATP(4-) + dUDP(3-) <-> ADP(3-) + dUTP(4-)  (cytosol)
   Genes: GMEPEEMA_03371 or GMEPEEMA_01308

5. nucleoside-diphosphate kinase (ATP:dADP), EC 2.7.4.6
   ATP(4-) + dADP(3-) <-> ADP(3-) + dATP(4-)  (cytosol)
   Genes: GMEPEEMA_03371 or GMEPEEMA_01308

6. Ribonucleoside-diphosphate reductase (ADP)
   Reduced thioredoxin + ADP(3-) -> Oxidized thioredoxin + dADP(3-) + H2O  (cytosol)
   Genes: (GMEPEEMA_01244 and (GMEPEEMA_01634 and GMEPEEMA_01633)) or (GMEPEEMA_04592 and (GMEPEEMA_01634 and GMEPEEMA_01633))

7. deoxyadenylate kinase, EC 2.7.4.11, 2.7.4.13, 2.7.4.3
   ATP(4-) + 2'-deoxyadenosine 5'-monophosphate(2-) <-> ADP(3-) + dADP(3-)  (cytosol)
   Genes: GMEPEEMA_03371

8. UMP kinase, EC 2.7.4.14, 2.7.4.22, 2.7.4.4
   ATP(4-) + uridine 5'-monophosphate(2-) <-> ADP(3-) + UDP(3-)  (cytosol)
   Genes: GMEPEEMA_02944 or GMEPEEMA_03757

9. nucleoside-diphosphate kinase (ATP:dCDP), EC 2.7.4.6
   ATP(4-) + dCDP(3-) <-> ADP(3-) + dCTP(4-)  (cytosol)
   Genes: GMEPEEMA_03371 or GMEPEEMA_01308

10. adenylate kinase, EC 2.7.4.3
   adenosine 5'-monophosphate(2-) + ATP(4-) <-> 2 ADP(3-)  (cytosol)
   Genes: GMEPEEMA_03371

11. nucleoside-diphosphate kinase (ATP:UDP), EC 2.7.4.6
   ATP(4-) + UDP(3-) <-> ADP(3-) + UTP(4-)  (cytosol)
   Genes: GMEPEEMA_03371 or GMEPEEMA_01308

12. nucleoside-diphosphate kinase (ATP:CDP), EC 2.7.4.6
   ATP(4-) + CDP(3-) <-> ADP(3-) + CTP(4-)  (cytosol)
   Genes: GMEPEEMA_01308 or GMEPEEMA_03371

13. nucleoside-diphosphate kinase (ATP:dTDP), EC 2.7.4.6
   ATP(4-) + dTDP(3-) <-> ADP(3-) + dTTP(4-)  (cytosol)
   Genes: GMEPEEMA_03371 or GMEPEEMA_01308

14. deoxyguanylate kinase (dGMP:ATP), EC 2.7.4.12, 2.7.4.13, 2.7.4.8
   ATP(4-) + 2'-deoxyguanosine 5'-monophosphate(2-) <-> ADP(3-) + dGDP(3-)  (cytosol)
   Genes: GMEPEEMA_00098

15. dTMP kinase, EC 2.7.4.12, 2.7.4.13, 2.7.4.9
   ATP(4-) + dTMP(2-) <-> ADP(3-) + dTDP(3-)  (cytosol)
   Genes: GMEPEEMA_02760

16. nucleoside-diphosphate kinase (ATP:GDP), EC 2.7.4.6
   ATP(4-) + GDP(3-) <-> ADP(3-) + GTP(4-)  (cytosol)
   Genes: GMEPEEMA_03371 or GMEPEEMA_01308

17. adentylate kinase (GTP), EC 2.7.4.10, 2.7.4.4
   adenosine 5'-monophosphate(2-) + GTP(4-) <-> ADP(3-) + GDP(3-)  (cytosol)
   Genes: GMEPEEMA_03371

18. cytidylate kinase (CMP), EC 2.7.4.14, 2.7.4.25
   ATP(4-) + cytidine 5'-monophosphate(2-) <-> ADP(3-) + CDP(3-)  (cytosol)
   Genes: GMEPEEMA_02944

19. cytidylate kinase (dCMP), EC 2.7.4.13, 2.7.4.14, 2.7.4.25
   ATP(4-) + 2'-deoxycytosine 5'-monophosphate(2-) <-> ADP(3-) + dCDP(3-)  (cytosol)
   Genes: GMEPEEMA_02944

20. guanylate kinase (GMP:ATP), EC 2.7.4.8
   ATP(4-) + guanosine 5'-monophosphate(2-) <-> ADP(3-) + GDP(3-)  (cytosol)
   Genes: GMEPEEMA_00098

21. Ribonucleoside-diphosphate reductase (ADP) (glutaredoxin)
   Glutaredoxin (reduced) + ADP(3-) -> Glutaredoxin (oxidized) + dADP(3-) + H2O  (cytosol)
   Genes: ((GMEPEEMA_01182 and GMEPEEMA_01181) and GMEPEEMA_02795) or ((GMEPEEMA_01182 and GMEPEEMA_01181) and GMEPEEMA_00136) or (GMEPEEMA_03005 and (GMEPEEMA_01182 and GMEPEEMA_01181)) or ((GMEPEEMA_01182 and GMEPEEMA_01181) and GMEPEEMA_02219)

22. nucleoside-diphosphatase (GDP), EC 3.6.1.42, 3.6.1.5, 3.6.1.6
   GDP(3-) + H2O -> guanosine 5'-monophosphate(2-) + hydron + phosphate  (cytosol)
   Genes: GMEPEEMA_02666 or GMEPEEMA_00132

23. 5'-nucleotidase (GMP), EC 3.1.3.5
   guanosine 5'-monophosphate(2-) + H2O -> guanosine + phosphate  (cytosol)
   Genes: GMEPEEMA_01112 or GMEPEEMA_00354 or GMEPEEMA_03655 or GMEPEEMA_03184

24. purine-nucleoside phosphorylase (Guanosine), EC 2.4.2.1, 2.4.2.15
   guanosine + phosphate <-> guanine + alpha-D-ribose 1-phosphate(2-)  (cytosol)
   Genes: GMEPEEMA_01414 or GMEPEEMA_03943

25. guanine deaminase, EC 3.5.4.3
   guanine + H2O + hydron -> ammonium + 7H-xanthine  (cytosol)
   Genes: GMEPEEMA_00952

26. xanthine phosphoribosyltransferase, EC 2.4.2.22, 2.4.2.8
   5-O-phosphonato-alpha-D-ribofuranosyl diphosphate(5-) + 7H-xanthine -> diphosphate(3-) + 5'-xanthylate(2-)  (cytosol)
   Genes: GMEPEEMA_03665

27. nicotinate-nucleotide adenylyltransferase, EC 2.7.7.1, 2.7.7.18
   ATP(4-) + hydron + nicotinate D-ribonucleotide(2-) <-> deamido-NAD(2-) + diphosphate(3-)  (cytosol)
   Genes: GMEPEEMA_03215

28. 5'-nucleotidase (XMP), EC 3.1.3.5
   H2O + 5'-xanthylate(2-) -> phosphate + xanthosine  (cytosol)
   Genes: GMEPEEMA_01112

29. purine-nucleoside phosphorylase (Xanthosine), EC 2.4.2.-, 2.4.2.1
   phosphate + xanthosine <-> alpha-D-ribose 1-phosphate(2-) + 7H-xanthine  (cytosol)
   Genes: GMEPEEMA_01414

30. pyrimidine-nucleoside phosphorylase (uracil), EC 2.4.2.2, 2.4.2.3
   phosphate + uridine <-> alpha-D-ribose 1-phosphate(2-) + uracil  (cytosol)
   Genes: GMEPEEMA_04542

31. purine-nucleoside phosphorylase (Adenosine), EC 2.4.2.1
   adenosine + phosphate <-> adenine + alpha-D-ribose 1-phosphate(2-)  (cytosol)
   Genes: GMEPEEMA_03943

32. purine-nucleoside phosphorylase (Deoxyadenosine)
   2'-deoxyadenosine + phosphate <-> 2-deoxy-alpha-D-ribose 1-phosphate(2-) + adenine  (cytosol)
   Genes: GMEPEEMA_03943

33. deoxyuridine phosphorylase
   2'-deoxyuridine + phosphate <-> 2-deoxy-alpha-D-ribose 1-phosphate(2-) + uracil  (cytosol)
   Genes: GMEPEEMA_03945 or GMEPEEMA_03943

34. thymidine phosphorylase, EC 2.4.2.2, 2.4.2.4
   phosphate + thymidine <-> 2-deoxy-alpha-D-ribose 1-phosphate(2-) + thymine  (cytosol)
   Genes: GMEPEEMA_03945

35. purine-nucleoside phosphorylase (Deoxyinosine), EC 2.4.2.1, 2.4.2.4
   2'-deoxyinosine + phosphate <-> 2-deoxy-alpha-D-ribose 1-phosphate(2-) + hypoxanthine  (cytosol)
   Genes: GMEPEEMA_03943 or GMEPEEMA_01414

36. purine-nucleoside phosphorylase (Deoxyguanosine), EC 2.4.2.1, 2.4.2.4
   2'-deoxyguanosine + phosphate <-> 2-deoxy-alpha-D-ribose 1-phosphate(2-) + guanine  (cytosol)
   Genes: GMEPEEMA_01414 or GMEPEEMA_03943

37. guanine phosphoribosyltransferase, EC 2.4.2.22, 2.4.2.7, 2.4.2.8
   guanine + 5-O-phosphonato-alpha-D-ribofuranosyl diphosphate(5-) -> guanosine 5'-monophosphate(2-) + diphosphate(3-)  (cytosol)
   Genes: GMEPEEMA_03802 or GMEPEEMA_03665

38. hypoxanthine phosphoribosyltransferase (Hypoxanthine), EC 2.4.2.8
   hypoxanthine + 5-O-phosphonato-alpha-D-ribofuranosyl diphosphate(5-) -> IMP(2-) + diphosphate(3-)  (cytosol)
   Genes: GMEPEEMA_03665 or GMEPEEMA_03802

39. 5'-nucleotidase (IMP), EC 3.1.3.5, 3.1.3.99
   H2O + IMP(2-) -> inosine + phosphate  (cytosol)
   Genes: GMEPEEMA_01112 or GMEPEEMA_00354

40. purine-nucleoside phosphorylase (Inosine), EC 2.4.2.1, 2.4.2.15
   inosine + phosphate <-> hypoxanthine + alpha-D-ribose 1-phosphate(2-)  (cytosol)
   Genes: GMEPEEMA_01414 or GMEPEEMA_03943

41. hypoxanthine dehydrogenase, EC 1.17.1.4
   H2O + hypoxanthine + NAD(1-) -> hydron + NADH(2-) + 7H-xanthine  (cytosol)
   Genes: GMEPEEMA_00969 and GMEPEEMA_00968 and GMEPEEMA_00967

42. Adenosine deaminase, EC 3.5.4.4
   adenosine + H2O + hydron -> inosine + ammonium  (cytosol)
   Genes: GMEPEEMA_02251

43. insosine kinase, EC 2.7.1.73
   ATP(4-) + inosine -> ADP(3-) + hydron + IMP(2-)  (cytosol)
   Genes: GMEPEEMA_03368

44. Deoxyadenosine deaminase, EC 3.5.4.4
   2'-deoxyadenosine + H2O + hydron -> 2'-deoxyinosine + ammonium  (cytosol)
   Genes: GMEPEEMA_02251

45. adenine deaminase, EC 3.5.4.2
   adenine + H2O + hydron -> hypoxanthine + ammonium  (cytosol)
   Genes: GMEPEEMA_00040

46. cytidine deaminase, EC 3.5.4.5
   cytidine + H2O + hydron -> ammonium + uridine  (cytosol)
   Genes: GMEPEEMA_01726

47. uridine kinase (ATP:Uridine)
   ATP(4-) + uridine -> ADP(3-) + hydron + uridine 5'-monophosphate(2-)  (cytosol)
   Genes: GMEPEEMA_01805

48. deoxycytidine deaminase, EC 3.5.4.5
   2'-deoxycytidine + H2O + hydron -> 2'-deoxyuridine + ammonium  (cytosol)
   Genes: GMEPEEMA_01726

49. deoxyuridine kinase (ATP:Deoxyuridine), EC 2.7.1.145, 2.7.1.21
   ATP(4-) + 2'-deoxyuridine -> ADP(3-) + dUMP(2-) + hydron  (cytosol)
   Genes: GMEPEEMA_02582

50. thymidylate synthase, EC 2.1.1.45
   dUMP(2-) + (6R)-5,10-methylenetetrahydrofolate(2-) -> dihydrofolate(2-) + dTMP(2-)  (cytosol)
   Genes: GMEPEEMA_01029

51. 5'-nucleotidase (dTMP), EC 3.1.3.35, 3.1.3.5, 3.1.3.89
   dTMP(2-) + H2O -> phosphate + thymidine  (cytosol)
   Genes: GMEPEEMA_01112 or GMEPEEMA_03954 or GMEPEEMA_01573 or GMEPEEMA_03655

52. thymidine kinase (ATP:thymidine), EC 2.7.1.145, 2.7.1.21
   ATP(4-) + thymidine -> ADP(3-) + dTMP(2-) + hydron  (cytosol)
   Genes: GMEPEEMA_02582

53. dCTP deaminase, EC 3.5.4.13
   dCTP(4-) + H2O + hydron -> dUTP(4-) + ammonium  (cytosol)
   Genes: GMEPEEMA_01806

54. dUTP diphosphatase, EC 3.6.1.-, 3.6.1.23, 3.6.1.9
   dUTP(4-) + H2O -> dUMP(2-) + hydron + diphosphate(3-)  (cytosol)
   Genes: GMEPEEMA_00107 or GMEPEEMA_01615

55. 5'-nucleotidase (dUMP), EC 3.1.3.5, 3.1.3.89
   dUMP(2-) + H2O -> 2'-deoxyuridine + phosphate  (cytosol)
   Genes: GMEPEEMA_01112 or GMEPEEMA_03954 or GMEPEEMA_01573 or GMEPEEMA_03655

56. Cytosine deaminase, EC 3.5.4.1
   cytosine + H2O + hydron -> ammonium + uracil  (cytosol)
   Genes: GMEPEEMA_03501

57. uracil phosphoribosyltransferase, EC 2.4.2.9
   5-O-phosphonato-alpha-D-ribofuranosyl diphosphate(5-) + uracil -> diphosphate(3-) + uridine 5'-monophosphate(2-)  (cytosol)
   Genes: GMEPEEMA_01329

58. 5'-nucleotidase (UMP), EC 3.1.3.5
   H2O + uridine 5'-monophosphate(2-) -> phosphate + uridine  (cytosol)
   Genes: GMEPEEMA_01112 or GMEPEEMA_03954 or GMEPEEMA_03184

59. uridine kinase (GTP:Uridine), EC 2.7.1.48
   GTP(4-) + uridine -> GDP(3-) + hydron + uridine 5'-monophosphate(2-)  (cytosol)
   Genes: GMEPEEMA_01805

60. Ribonucleoside-diphosphate reductase (GDP) (glutaredoxin)
   Glutaredoxin (reduced) + GDP(3-) -> Glutaredoxin (oxidized) + dGDP(3-) + H2O  (cytosol)
   Genes: (GMEPEEMA_03005 and (GMEPEEMA_01182 and GMEPEEMA_01181)) or ((GMEPEEMA_01182 and GMEPEEMA_01181) and GMEPEEMA_02795) or ((GMEPEEMA_01182 and GMEPEEMA_01181) and GMEPEEMA_02219) or ((GMEPEEMA_01182 and GMEPEEMA_01181) and GMEPEEMA_00136)

61. Ribonucleoside-diphosphate reductase (GDP)
   Reduced thioredoxin + GDP(3-) -> Oxidized thioredoxin + dGDP(3-) + H2O  (cytosol)
   Genes: (GMEPEEMA_04592 and (GMEPEEMA_01634 and GMEPEEMA_01633)) or (GMEPEEMA_01244 and (GMEPEEMA_01634 and GMEPEEMA_01633))

62. Pyruvate Kinase (Anaerobic, GTP forming), EC 2.7.1.40
   GDP(3-) + hydron + phosphonatoenolpyruvate -> GTP(4-) + pyruvate  (cytosol)
   Genes: GMEPEEMA_02015

63. cytidine kinase (GTP)
   cytidine + GTP(4-) -> cytidine 5'-monophosphate(2-) + GDP(3-) + hydron  (cytosol)
   Genes: GMEPEEMA_01805

64. 5'-nucleotidase (CMP), EC 3.1.3.5, 3.1.3.91
   cytidine 5'-monophosphate(2-) + H2O -> cytidine + phosphate  (cytosol)
   Genes: GMEPEEMA_01112 or GMEPEEMA_03184

65. cytidine kinase (ATP), EC 2.7.1.213, 2.7.1.48
   ATP(4-) + cytidine -> ADP(3-) + cytidine 5'-monophosphate(2-) + hydron  (cytosol)
   Genes: GMEPEEMA_01805

66. CMP nucleosidase, EC 3.2.2.10
   cytidine 5'-monophosphate(2-) + H2O -> cytosine + D-ribofuranose 5-phosphate(2-)  (cytosol)

67. dihydrouracil dehydrogenase (NAD), EC 1.3.1.1
   5,6-dihydrouracil + NAD(1-) <-> hydron + NADH(2-) + uracil  (cytosol)
   Genes: GMEPEEMA_01722 and GMEPEEMA_01723

68. 3-aminoacrylate hydrolase, EC 3.5.1.-
   (Z)-3-aminoacrylate + H2O + hydron -> 3-oxopropanoate + ammonium  (cytosol)
   Genes: GMEPEEMA_02846

69. malonic semialdehyde reductase, EC 1.1.1.-, 1.1.1.298
   hydron + 3-oxopropanoate + NADPH(4-) -> 3-hydroxypropionate + NADP(3-)  (cytosol)
   Genes: GMEPEEMA_02847 or GMEPEEMA_02300

70. Ribonucleoside-triphosphate reductase (ATP) (flavodoxin)
   2 Flavodoxin reduced + ATP(4-) + 2 hydron -> 2 Flavodoxin semi oxidized + dATP(4-) + H2O  (cytosol)
   Genes: (GMEPEEMA_04421 and GMEPEEMA_03174 and GMEPEEMA_04084 and GMEPEEMA_04085) or (GMEPEEMA_04421 and GMEPEEMA_00940 and GMEPEEMA_04084 and GMEPEEMA_04085) or (GMEPEEMA_03174 and GMEPEEMA_04084) or (GMEPEEMA_00940 and GMEPEEMA_04084)

71. Nucleoside triphosphate pyrophosphorylase (datp), EC 3.6.1.19, 3.6.1.9
   dATP(4-) + H2O -> 2'-deoxyadenosine 5'-monophosphate(2-) + hydron + diphosphate(3-)  (cytosol)
   Genes: GMEPEEMA_02004 or GMEPEEMA_01075

72. 5'-nucleotidase (dAMP), EC 3.1.3.5, 3.1.3.89
   2'-deoxyadenosine 5'-monophosphate(2-) + H2O -> 2'-deoxyadenosine + phosphate  (cytosol)
   Genes: GMEPEEMA_01112 or GMEPEEMA_01573 or GMEPEEMA_03655

73. Ribonucleoside-triphosphate reductase (GTP) (flavodoxin)
   2 Flavodoxin reduced + GTP(4-) + 2 hydron -> 2 Flavodoxin semi oxidized + dGTP(4-) + H2O  (cytosol)
   Genes: (GMEPEEMA_04421 and GMEPEEMA_00940 and GMEPEEMA_04084 and GMEPEEMA_04085) or (GMEPEEMA_00940 and GMEPEEMA_04084) or (GMEPEEMA_04421 and GMEPEEMA_03174 and GMEPEEMA_04084 and GMEPEEMA_04085) or (GMEPEEMA_03174 and GMEPEEMA_04084)

74. Nucleoside triphosphate pyrophosphorylase (dgtp), EC 3.6.1.-, 3.6.1.19, 3.6.1.9
   dGTP(4-) + H2O -> 2'-deoxyguanosine 5'-monophosphate(2-) + hydron + diphosphate(3-)  (cytosol)
   Genes: GMEPEEMA_03826 or GMEPEEMA_01075

75. 5'-nucleotidase (dGMP), EC 3.1.3.5, 3.1.3.89
   2'-deoxyguanosine 5'-monophosphate(2-) + H2O -> 2'-deoxyguanosine + phosphate  (cytosol)
   Genes: GMEPEEMA_01112 or GMEPEEMA_01573 or GMEPEEMA_00354 or GMEPEEMA_03655

76. Ribonucleoside-triphosphate reductase (CTP) (flavodoxin)
   2 Flavodoxin reduced + CTP(4-) + 2 hydron -> 2 Flavodoxin semi oxidized + dCTP(4-) + H2O  (cytosol)
   Genes: (GMEPEEMA_04421 and GMEPEEMA_03174 and GMEPEEMA_04084 and GMEPEEMA_04085) or (GMEPEEMA_04421 and GMEPEEMA_00940 and GMEPEEMA_04084 and GMEPEEMA_04085) or (GMEPEEMA_00940 and GMEPEEMA_04084) or (GMEPEEMA_03174 and GMEPEEMA_04084)

77. Nucleoside triphosphate pyrophosphorylase (dctp), EC 3.6.1.12, 3.6.1.65, 3.6.1.9
   dCTP(4-) + H2O -> 2'-deoxycytosine 5'-monophosphate(2-) + hydron + diphosphate(3-)  (cytosol)
   Genes: GMEPEEMA_01615 or GMEPEEMA_01075 or GMEPEEMA_02112

78. 5'-nucleotidase (dCMP), EC 3.1.3.5, 3.1.3.89
   2'-deoxycytosine 5'-monophosphate(2-) + H2O -> 2'-deoxycytidine + phosphate  (cytosol)
   Genes: GMEPEEMA_01112 or GMEPEEMA_01573 or GMEPEEMA_03655

79. Ribonucleoside-triphosphate reductase (UTP) (flavodoxin)
   2 Flavodoxin reduced + 2 hydron + UTP(4-) -> 2 Flavodoxin semi oxidized + dUTP(4-) + H2O  (cytosol)
   Genes: (GMEPEEMA_04421 and GMEPEEMA_03174 and GMEPEEMA_04084 and GMEPEEMA_04085) or (GMEPEEMA_04421 and GMEPEEMA_00940 and GMEPEEMA_04084 and GMEPEEMA_04085) or (GMEPEEMA_03174 and GMEPEEMA_04084) or (GMEPEEMA_00940 and GMEPEEMA_04084)

80. Pyruvate Kinase (Anaerobic, CTP forming), EC 2.7.1.40
   CDP(3-) + hydron + phosphonatoenolpyruvate -> CTP(4-) + pyruvate  (cytosol)
   Genes: GMEPEEMA_02015

81. Nucleoside triphosphate pyrophosphorylase (ctp), EC 3.6.1.65, 3.6.1.8, 3.6.1.9
   CTP(4-) + H2O -> cytidine 5'-monophosphate(2-) + hydron + diphosphate(3-)  (cytosol)
   Genes: GMEPEEMA_02112 or GMEPEEMA_01075

82. Ap4A synthetase, EC 2.7.7
   2 ATP(4-) + hydron -> P(1),P(4)-bis(5'-adenosyl) tetraphosphate(4-) + diphosphate(3-)  (cytosol)
   Genes: GMEPEEMA_04201

83. Ap4A hydrolase, EC 3.6.1.41
   P(1),P(4)-bis(5'-adenosyl) tetraphosphate(4-) + H2O -> 2 ADP(3-) + 2 hydron  (cytosol)
   Genes: GMEPEEMA_03874

84. Pyruvate Kinase (Anaerobic, UTP forming), EC 2.7.1.40
   hydron + phosphonatoenolpyruvate + UDP(3-) -> pyruvate + UTP(4-)  (cytosol)
   Genes: GMEPEEMA_02015

85. Nucleoside triphosphate pyrophosphorylase (utp), EC 3.6.1.8, 3.6.1.9
   H2O + UTP(4-) -> hydron + diphosphate(3-) + uridine 5'-monophosphate(2-)  (cytosol)
   Genes: GMEPEEMA_01075 or GMEPEEMA_00504

86. Pyruvate Kinase (Anaerobic, dTTP forming)
   dTDP(3-) + hydron + phosphonatoenolpyruvate -> dTTP(4-) + pyruvate  (cytosol)
   Genes: GMEPEEMA_02015

87. Nucleoside triphosphate pyrophosphorylase (dttp), EC 3.6.1.19, 3.6.1.9
   dTTP(4-) + H2O -> dTMP(2-) + hydron + diphosphate(3-)  (cytosol)
   Genes: GMEPEEMA_01075 or GMEPEEMA_01615 or GMEPEEMA_00504

88. pyrimidine oxygenase
   hydron + NADH(2-) + dioxygen + uracil -> NAD(1-) + ureidoperacrylic acid  (cytosol)
   Genes: GMEPEEMA_02848 and GMEPEEMA_02843

89. xanthine dehydrogenase, EC 1.17.1.4
   H2O + NAD(1-) + 7H-xanthine -> hydron + NADH(2-) + 7H-purine-2,6,8-triol  (cytosol)
   Genes: GMEPEEMA_00969 and GMEPEEMA_00968 and GMEPEEMA_00967

90. dATP amine hydrolysis (spontaneous)
   dATP(4-) + H2O + hydron -> dITP(4-) + ammonium  (cytosol)
   Genes: none (spontaneous)

91. Nucleoside triphosphate pyrophosphorylase (ditp), EC 3.6.1.-, 3.6.1.66
   dITP(4-) + H2O -> 2'-deoxyinosine 5'-phosphate(2-) + hydron + diphosphate(3-)  (cytosol)
   Genes: GMEPEEMA_00885

92. 5'-nucleotidase (dIMP)
   2'-deoxyinosine 5'-phosphate(2-) + H2O -> 2'-deoxyinosine + phosphate  (cytosol)
   Genes: GMEPEEMA_01112 or GMEPEEMA_01573 or GMEPEEMA_00354 or GMEPEEMA_03655

93. ATP amine hydrolysis (spontaneous), EC 3.5.4.17, 3.5.4.18
   ATP(4-) + H2O + hydron -> ITP(4-) + ammonium  (cytosol)
   Genes: none (spontaneous)

94. Nucleoside triphosphate pyrophosphorylase (itp)
   H2O + ITP(4-) -> hydron + IMP(2-) + diphosphate(3-)  (cytosol)
   Genes: GMEPEEMA_00885

95. GTP amine hydrolysis (spontaneous)
   GTP(4-) + H2O + hydron -> ammonium + XTP(4-)  (cytosol)
   Genes: none (spontaneous)

96. Nucleoside triphosphate pyrophosphorylase (xtp)
   H2O + XTP(4-) -> hydron + diphosphate(3-) + 5'-xanthylate(2-)  (cytosol)
   Genes: GMEPEEMA_00885

97. carbamate deaminase, EC 3.5.1.110, 4.2.1.104
   carbamate + 2 hydron -> CO2 + ammonium  (cytosol)
   Genes: none (spontaneous)

98. nucleoside-triphosphatase (XTP), EC 3.6.1
   H2O + XTP(4-) -> hydron + phosphate + XDP(3-)  (cytosol)
   Genes: GMEPEEMA_03932

99. nucleoside-triphosphatase (ITP), EC 3.6.1, 3.6.1.5
   H2O + ITP(4-) -> hydron + IDP(3-) + phosphate  (cytosol)
   Genes: GMEPEEMA_04167 or GMEPEEMA_03932

100. nucleoside-triphosphatase (dITP)
   dITP(4-) + H2O -> 2'-deoxyinosine 5'-diphosphate(3-) + hydron + phosphate  (cytosol)
   Genes: GMEPEEMA_03932

101. peroxyaminoacrylate reductase
   NADH(2-) + (Z)-3-aminoperacrylic acid -> (Z)-3-aminoacrylate + H2O + NAD(1-)  (cytosol)
   Genes: GMEPEEMA_02845

102. peroxyureidoacrylate hydrolase, EC 3.5.1.110
   H2O + ureidoperacrylic acid -> carbamate + hydron + (Z)-3-aminoperacrylic acid  (cytosol)
   Genes: GMEPEEMA_02844

103. nucleoside-triphosphatase (CTP), EC 3.6.1.15, 3.6.1.5
   CTP(4-) + H2O -> CDP(3-) + hydron + phosphate  (cytosol)
   Genes: GMEPEEMA_04167

104. nucleoside-diphosphatase (CDP), EC 3.6.1.5, 3.6.1.6
   CDP(3-) + H2O -> cytidine 5'-monophosphate(2-) + hydron + phosphate  (cytosol)
   Genes: GMEPEEMA_00132

105. Ribonucleoside-diphosphate reductase (CDP)
   Reduced thioredoxin + CDP(3-) -> Oxidized thioredoxin + dCDP(3-) + H2O  (cytosol)
   Genes: (GMEPEEMA_04592 and (GMEPEEMA_01634 and GMEPEEMA_01633)) or (GMEPEEMA_01244 and (GMEPEEMA_01634 and GMEPEEMA_01633))

106. Ribonucleoside-diphosphate reductase (CDP) (glutaredoxin)
   Glutaredoxin (reduced) + CDP(3-) -> Glutaredoxin (oxidized) + dCDP(3-) + H2O  (cytosol)
   Genes: (GMEPEEMA_03005 and (GMEPEEMA_01182 and GMEPEEMA_01181)) or ((GMEPEEMA_01182 and GMEPEEMA_01181) and GMEPEEMA_00136) or ((GMEPEEMA_01182 and GMEPEEMA_01181) and GMEPEEMA_02795) or ((GMEPEEMA_01182 and GMEPEEMA_01181) and GMEPEEMA_02219)

107. Nucleoside triphosphate tripolyhydrolase, EC 3.1.5.1
   dGTP(4-) + H2O -> 2'-deoxyguanosine + triphosphate(4-)  (cytosol)
   Genes: GMEPEEMA_03767

108. Nucleoside triphosphate pyrophosphorylase (gtp)
   GTP(4-) + H2O -> guanosine 5'-monophosphate(2-) + hydron + diphosphate(3-)  (cytosol)
   Genes: GMEPEEMA_03826 or GMEPEEMA_01075

109. Nucleoside triphosphate tripolyhydrolase
   GTP(4-) + H2O -> guanosine + triphosphate(4-)  (cytosol)
   Genes: GMEPEEMA_03767

110. guanosine kinase, EC 2.7.1.73
   ATP(4-) + guanosine -> ADP(3-) + guanosine 5'-monophosphate(2-) + hydron  (cytosol)
   Genes: GMEPEEMA_03368

111. nucleoside-triphosphatase (GTP), EC 3.6.1.15, 3.6.1.5, 3.6.5.1
   GTP(4-) + H2O -> GDP(3-) + hydron + phosphate  (cytosol)
   Genes: GMEPEEMA_04167 or GMEPEEMA_03977 or GMEPEEMA_01130 or GMEPEEMA_00918 or GMEPEEMA_01693 or GMEPEEMA_00159 or GMEPEEMA_04155

112. guanylate cyclase, EC 4.6.1.1, 4.6.1.2
   GTP(4-) -> 3',5'-cyclic GMP(1-) + diphosphate(3-)  (cytosol)

113. 3',5'-cyclic-nucleotide phosphodiesterase, EC 3.1.4.17, 3.1.4.35
   3',5'-cyclic GMP(1-) + H2O -> guanosine 5'-monophosphate(2-) + hydron  (cytosol)
   Genes: GMEPEEMA_02349

114. diguanylate cyclase
   2 GTP(4-) -> c-di-GMP(2-) + 2 diphosphate(3-)  (cytosol)
   Genes: GMEPEEMA_02471 or GMEPEEMA_02077 or GMEPEEMA_02304 or GMEPEEMA_02831 or GMEPEEMA_02348 or ((((GMEPEEMA_01803 and GMEPEEMA_01804) and GMEPEEMA_03457) and GMEPEEMA_01921) and GMEPEEMA_01922)

115. Inosine hydrolase, EC 3.2.2.1, 3.2.2.2, 3.2.2.8
   H2O + inosine -> hypoxanthine + D-ribofuranose  (cytosol)
   Genes: GMEPEEMA_03894

116. adenine phosphoribosyltransferase, EC 2.4.2.7, 2.4.2.8
   adenine + 5-O-phosphonato-alpha-D-ribofuranosyl diphosphate(5-) -> adenosine 5'-monophosphate(2-) + diphosphate(3-)  (cytosol)
   Genes: GMEPEEMA_03376

117. 5'-nucleotidase (AMP), EC 3.1.3.5
   adenosine 5'-monophosphate(2-) + H2O -> adenosine + phosphate  (cytosol)
   Genes: GMEPEEMA_01112 or GMEPEEMA_03655 or GMEPEEMA_00354 or GMEPEEMA_03184

118. adenosine kinase, EC 2.7.1.20, 2.7.1.74
   adenosine + ATP(4-) -> ADP(3-) + adenosine 5'-monophosphate(2-) + hydron  (cytosol)
   Genes: GMEPEEMA_03371

119. AMP nucleosidase, EC 3.2.2.4
   adenosine 5'-monophosphate(2-) + H2O -> adenine + D-ribofuranose 5-phosphate(2-)  (cytosol)
   Genes: GMEPEEMA_01893

120. Xanthosine hydrolase, EC 3.2.2.1
   H2O + xanthosine -> D-ribofuranose + 7H-xanthine  (cytosol)
   Genes: GMEPEEMA_03894

121. nucleoside-diphosphatase (UDP), EC 3.1.3.2, 3.6.1.5, 3.6.1.6
   H2O + UDP(3-) -> hydron + phosphate + uridine 5'-monophosphate(2-)  (cytosol)
   Genes: GMEPEEMA_00132

122. Ribonucleoside-diphosphate reductase (UDP)
   Reduced thioredoxin + UDP(3-) -> Oxidized thioredoxin + dUDP(3-) + H2O  (cytosol)
   Genes: (GMEPEEMA_04592 and (GMEPEEMA_01634 and GMEPEEMA_01633)) or ((GMEPEEMA_01634 and GMEPEEMA_01633) and GMEPEEMA_01244)

123. Ribonucleoside-diphosphate reductase (UDP) (glutaredoxin)
   Glutaredoxin (reduced) + UDP(3-) -> Glutaredoxin (oxidized) + dUDP(3-) + H2O  (cytosol)
   Genes: (GMEPEEMA_03005 and (GMEPEEMA_01182 and GMEPEEMA_01181)) or ((GMEPEEMA_01182 and GMEPEEMA_01181) and GMEPEEMA_00136) or ((GMEPEEMA_01182 and GMEPEEMA_01181) and GMEPEEMA_02219) or ((GMEPEEMA_01182 and GMEPEEMA_01181) and GMEPEEMA_02795)

124. Ap5A hydrolase, EC 3.6.1.61
   P(1),P(5)-bis(5'-adenosyl) pentaphosphate(5-) + H2O -> ADP(3-) + ATP(4-) + 2 hydron  (cytosol)
   Genes: GMEPEEMA_03874

125. Nucleoside triphosphate pyrophosphorylase (atp), EC 3.6.1.8, 3.6.1.9
   ATP(4-) + H2O -> adenosine 5'-monophosphate(2-) + hydron + diphosphate(3-)  (cytosol)
   Genes: GMEPEEMA_01075 or GMEPEEMA_02949

126. adenylate cyclase, EC 4.6.1.1
   ATP(4-) -> 3',5'-cyclic AMP(1-) + diphosphate(3-)  (cytosol)
   Genes: GMEPEEMA_04566

127. 3',5'-cyclic-nucleotide phosphodiesterase, EC 3.1.4.17, 3.1.4.53
   3',5'-cyclic AMP(1-) + H2O -> adenosine 5'-monophosphate(2-) + hydron  (cytosol)
   Genes: GMEPEEMA_02349 or GMEPEEMA_00725

128. Gp4G hydrolase
   P(1),P(4)-bis(5'-guanosyl) tetraphosphate(4-) + H2O -> 2 GDP(3-) + 2 hydron  (cytosol)
   Genes: GMEPEEMA_03874

129. nucleoside-triphosphatase (GTP) (periplasm), EC 3.6.1.15, 3.6.1.5, 3.6.5.1
   GTP(4-) + H2O -> GDP(3-) + hydron + phosphate  (periplasm)
   Genes: GMEPEEMA_02873

130. 5'-nucleotidase (dGMP), EC 3.1.3.5, 3.1.3.89
   2'-deoxyguanosine 5'-monophosphate(2-) + H2O -> 2'-deoxyguanosine + phosphate  (periplasm)
   Genes: GMEPEEMA_04286 or GMEPEEMA_03365

131. 2',3'-cyclic-nucleotide phosphodiesterase (UMP) (periplasm), EC 3.1.4.16
   2',3'-cyclic UMP(1-) + H2O -> 3'-UMP(2-) + hydron  (periplasm)
   Genes: GMEPEEMA_04107

132. 3'-nucleotidase (UMP) (periplasm), EC 3.1.3.6
   3'-UMP(2-) + H2O -> phosphate + uridine  (periplasm)
   Genes: GMEPEEMA_04107 or GMEPEEMA_03459

133. 2',3'-cyclic-nucleotide phosphodiesterase (CMP) (periplasm), EC 3.1.4.16
   2',3'-cyclic CMP(1-) + H2O -> 3'-CMP(2-) + hydron  (periplasm)
   Genes: GMEPEEMA_04107

134. 3'-nucleotidase (CMP) (periplasm), EC 3.1.3.6
   3'-CMP(2-) + H2O -> cytidine + phosphate  (periplasm)
   Genes: GMEPEEMA_04107 or GMEPEEMA_03459 or GMEPEEMA_03459

135. 2',3'-cyclic-nucleotide phosphodiesterase (GMP) (periplasm), EC 3.1.4.16
   2',3'-cyclic GMP(1-) + H2O -> guanosine 3'-monophosphate(2-) + hydron  (periplasm)
   Genes: GMEPEEMA_04107

136. 3'-nucleotidase (GMP) (periplasm), EC 3.1.3.6
   guanosine 3'-monophosphate(2-) + H2O -> guanosine + phosphate  (periplasm)
   Genes: GMEPEEMA_04107 or GMEPEEMA_03459

137. 5'-nucleotidase (XMP), EC 3.1.3.5
   H2O + 5'-xanthylate(2-) -> phosphate + xanthosine  (periplasm)
   Genes: GMEPEEMA_04286 or GMEPEEMA_03365

138. 5'-nucleotidase (dUMP), EC 3.1.3.5, 3.1.3.89
   dUMP(2-) + H2O -> 2'-deoxyuridine + phosphate  (periplasm)
   Genes: GMEPEEMA_03365 or GMEPEEMA_04286

139. 5'-nucleotidase (UMP), EC 3.1.3.5
   H2O + uridine 5'-monophosphate(2-) -> phosphate + uridine  (periplasm)
   Genes: GMEPEEMA_04286 or GMEPEEMA_03365 or GMEPEEMA_03459

140. 5'-nucleotidase (dCMP), EC 3.1.3.5, 3.1.3.89
   2'-deoxycytosine 5'-monophosphate(2-) + H2O -> 2'-deoxycytidine + phosphate  (periplasm)
   Genes: GMEPEEMA_03365 or GMEPEEMA_04286

141. 5'-nucleotidase (CMP), EC 3.1.3.5, 3.1.3.91
   cytidine 5'-monophosphate(2-) + H2O -> cytidine + phosphate  (periplasm)
   Genes: GMEPEEMA_03365 or GMEPEEMA_04286 or GMEPEEMA_03459

142. 5'-nucleotidase (dTMP), EC 3.1.3.35, 3.1.3.5, 3.1.3.89
   dTMP(2-) + H2O -> phosphate + thymidine  (periplasm)
   Genes: GMEPEEMA_04286 or GMEPEEMA_03365

143. 5'-nucleotidase (dAMP), EC 3.1.3.5, 3.1.3.89
   2'-deoxyadenosine 5'-monophosphate(2-) + H2O -> 2'-deoxyadenosine + phosphate  (periplasm)
   Genes: GMEPEEMA_03365 or GMEPEEMA_04286

144. 5'-nucleotidase (AMP), EC 3.1.3.5
   adenosine 5'-monophosphate(2-) + H2O -> adenosine + phosphate  (periplasm)
   Genes: GMEPEEMA_03365 or GMEPEEMA_04286 or GMEPEEMA_03459

145. 5'-nucleotidase (GMP), EC 3.1.3.5
   guanosine 5'-monophosphate(2-) + H2O -> guanosine + phosphate  (periplasm)
   Genes: GMEPEEMA_03365 or GMEPEEMA_04286 or GMEPEEMA_03459

146. 5'-nucleotidase (dIMP) (periplasm)
   2'-deoxyinosine 5'-phosphate(2-) + H2O -> 2'-deoxyinosine + phosphate  (periplasm)
   Genes: GMEPEEMA_03365 or GMEPEEMA_04286

147. 2',3'-cyclic-nucleotide phosphodiesterase (AMP) (periplasm), EC 3.1.4.16
   2',3'-cyclic AMP(1-) + H2O -> 3'-AMP(2-) + hydron  (periplasm)
   Genes: GMEPEEMA_04107

148. 3'-nucleotidase (AMP) (periplasm), EC 3.1.3.6
   3'-AMP(2-) + H2O -> adenosine + phosphate  (periplasm)
   Genes: GMEPEEMA_04107 or GMEPEEMA_03459

149. 5'-nucleotidase (IMP), EC 3.1.3.5, 3.1.3.99
   H2O + IMP(2-) -> inosine + phosphate  (periplasm)
   Genes: GMEPEEMA_03365 or GMEPEEMA_04286

150. linear diguanylate phosphodiesterase
   pGpG(3-) + H2O -> 2 guanosine 5'-monophosphate(2-) + hydron  (cytosol)
   Genes: GMEPEEMA_02527

Subsystem: Nucleotide Salvage Pathway